Gonzalez2010_N_pharaonis_metabolism (ankueken/network_reduction_by_balanced_complexes): Histidine metabolism
Organism: an organism or community that the file does not name
20 reactions.
The model file names no subsystems; reactions are grouped by the subsystem or pathway that their identifiers have in BiGG, VMH, KEGG or MetaCyc, so a group may be only a fragment of its pathway.

1. 5-Amino-2-oxopentanoate:2-oxoglutarate aminotransferase (R03243_f)
   L-Histidinol phosphate + 2-Oxoglutarate + H+ → 3-(Imidazol-4-yl)-2-oxopropyl phosphate + L-Glutamate  (intracellular)

2. 2.4.2.- (R04558_f)
   1-(5'-Phosphoribosyl)-5-amino-4-imidazolecarboxamide + D-erythro-1-(Imidazol-4-yl)glycerol 3-phosphate + L-Glutamate + H+ → N-(5'-Phospho-D-1'-ribulosylformimino)-5-amino-1-(5''-phospho-D- + L-Glutamine  (intracellular)

3. 2.4.2.- (R04558_b)
   N-(5'-Phospho-D-1'-ribulosylformimino)-5-amino-1-(5''-phospho-D- + L-Glutamine → 1-(5'-Phosphoribosyl)-5-amino-4-imidazolecarboxamide + D-erythro-1-(Imidazol-4-yl)glycerol 3-phosphate + L-Glutamate + H+  (intracellular)

4. 5-Amino-2-oxopentanoate:2-oxoglutarate aminotransferase (R03243_b)
   3-(Imidazol-4-yl)-2-oxopropyl phosphate + L-Glutamate → L-Histidinol phosphate + 2-Oxoglutarate + H+  (intracellular)

5. L-Histidinol-phosphate phosphohydrolase (R03013_f)
   H2O + L-Histidinol phosphate + H+ → Orthophosphate + L-Histidinol  (intracellular)

6. L-Histidinol:NAD+ oxidoreductase (R03012_f)
   NAD+ + L-Histidinol → NADH + L-Histidinal + 2 H+  (intracellular)

7. L-Histidinal:NAD+ oxidoreductase (R01163_f)
   H2O + 2 NAD+ + L-Histidinal → L-Histidine + 2 NADH  (intracellular)

8. L-Histidinal:NAD+ oxidoreductase (R01163_b)
   L-Histidine + 2 NADH → H2O + 2 NAD+ + L-Histidinal  (intracellular)

9. L-Histidinol:NAD+ oxidoreductase (R03012_b)
   NADH + L-Histidinal + 2 H+ → NAD+ + L-Histidinol  (intracellular)

10. L-Histidinol-phosphate phosphohydrolase (R03013_b)
   Orthophosphate + L-Histidinol → H2O + L-Histidinol phosphate + H+  (intracellular)

11. D-erythro-1-(Imidazol-4-yl)glycerol 3-phosphate hydro-lyase (R03457_f)
   D-erythro-1-(Imidazol-4-yl)glycerol 3-phosphate → H2O + 3-(Imidazol-4-yl)-2-oxopropyl phosphate  (intracellular)

12. D-erythro-1-(Imidazol-4-yl)glycerol 3-phosphate hydro-lyase (R03457_b)
   H2O + 3-(Imidazol-4-yl)-2-oxopropyl phosphate → D-erythro-1-(Imidazol-4-yl)glycerol 3-phosphate  (intracellular)

13. N-(5'-Phospho-D-ribosylformimino)-5-amino-1- (R04640_b)
   N-(5'-Phospho-D-1'-ribulosylformimino)-5-amino-1-(5''-phospho-D- → 5-(5-Phospho-D-ribosylaminoformimino)-1-(5-phosphoribosyl)-  (intracellular)

14. N-(5'-Phospho-D-ribosylformimino)-5-amino-1- (R04640_f)
   5-(5-Phospho-D-ribosylaminoformimino)-1-(5-phosphoribosyl)- → N-(5'-Phospho-D-1'-ribulosylformimino)-5-amino-1-(5''-phospho-D-  (intracellular)

15. Phosphoribosyl-AMP 1,6-hydrolase (R04037_b)
   5-(5-Phospho-D-ribosylaminoformimino)-1-(5-phosphoribosyl)- → H2O + Phosphoribosyl-AMP  (intracellular)

16. Phosphoribosyl-AMP 1,6-hydrolase (R04037_f)
   H2O + Phosphoribosyl-AMP → 5-(5-Phospho-D-ribosylaminoformimino)-1-(5-phosphoribosyl)-  (intracellular)

17. Phosphoribosyl-ATP pyrophosphohydrolase (R04035_b)
   Pyrophosphate + Phosphoribosyl-AMP + 2 H+ → H2O + Phosphoribosyl-ATP  (intracellular)

18. Phosphoribosyl-ATP pyrophosphohydrolase (R04035_f)
   H2O + Phosphoribosyl-ATP → Pyrophosphate + Phosphoribosyl-AMP + 2 H+  (intracellular)

19. 1-(5-Phospho-D-ribosyl)-ATP:pyrophosphate phosphoribosyl-transferase (R01071_f)
   Pyrophosphate + Phosphoribosyl-ATP + H+ → 5-Phospho-alpha-D-ribose 1-diphosphate + ATP  (intracellular)

20. 1-(5-Phospho-D-ribosyl)-ATP:pyrophosphate phosphoribosyl-transferase (R01071_b)
   5-Phospho-alpha-D-ribose 1-diphosphate + ATP → Pyrophosphate + Phosphoribosyl-ATP + H+  (intracellular)